AGORA2 Salmonella enterica subsp enterica serovar Heidelberg str CFSAN00328, a genome-scale metabolic model of Salmonella enterica subsp enterica serovar Heidelberg str CFSAN00328: subsystems with one or two reactions

Carbon fixation pathways in prokaryotes
1. 3-Hydroxypropionyl-CoA hydro-lyase (3HPCOAHL)
   3-hydroxypropanoyl-CoA(4-) <=> Water + acryloyl-CoA(4-)  (cytosol)
   Genes: CFSAN00328_RS30300 or CFSAN00328_RS39150

Methane metabolism
1. D-arabino-3-Hexulose 6-phosphate formaldehyde-lyase (AB6P3HXLL), EC 4.1.2.43
   formaldehyde + D-ribulose 5-phosphate(2-) <=> D-arabino-6-Phospho-hex-3-ulose  (cytosol)
   Genes: CFSAN00328_RS38020
2. 6-phospho-3-hexuloisomerase (6P3HXI), EC 5.3.1.27
   D-arabino-6-Phospho-hex-3-ulose <=> D-Fructose 6-phosphate  (cytosol)
   Genes: CFSAN00328_RS38015 or CFSAN00328_RS28575

Phosphonate and phosphinate metabolism
1. 2 aminoethylphosphonate pyruvate transaminase (AEPPT), EC 2.6.1.37
   (2-Aminoethyl)phosphonate + Pyruvate => L-alanine + Phosphonoacetaldehyde  (cytosol)
   Genes: CFSAN00328_RS34925

Aminobenzoate degradation
1. Acylamide aminohydrolase (BZAMAH), EC 3.5.1.4
   Benzamide + Water => benzoate + Ammonium  (cytosol)
   Genes: CFSAN00328_RS34045 or CFSAN00328_RS38865

Transport, extracellular
1. Benzamide diffusion extracellular to periplasm (BZAMtex)
   Benzamide [extracellular space] <=> Benzamide [periplasm]

Biosynthesis of siderophore group nonribosomal peptides
1. isochorismatase (ICHORT), EC 3.3.2.1
   Water + Isochorismate => 2,3-Dihydro-2,3-dihydroxybenzoate + Pyruvate  (cytosol)
   Genes: CFSAN00328_RS39035
2. 2,3-dihydro-2,3-dihydroxybenzoate dehydrogenase (DHBD), EC 1.3.1.28
   2,3-Dihydro-2,3-dihydroxybenzoate + Nicotinamide adenine dinucleotide <=> 2,3-Dihydroxybenzoate + proton + Nicotinamide adenine dinucleotide - reduced  (cytosol)
   Genes: CFSAN00328_RS39030

Nucleotide sugar metabolism
1. Glucose-1-Phosphate Thymidylyltransferase (G1PTT), EC 2.7.7.24
   dTTP + D-Glucose 1-phosphate + proton => dTDP-glucose(2-) + Diphosphate  (cytosol)
   Genes: CFSAN00328_RS41075 or CFSAN00328_RS39425
2. DTDPglucose 4, 6-Dehydratase (TDPGDH), EC 4.2.1.46
   dTDP-glucose(2-) => dTDP-4-dehydro-6-deoxy-alpha-D-glucose(2-) + Water  (cytosol)
   Genes: CFSAN00328_RS39430 or CFSAN00328_RS41065

tRNA Charging
1. glutamyl-tRNA reductase (GLUTRR), EC 1.2.1.70
   L-Glutamyl-tRNA(Glu) + proton + Nicotinamide adenine dinucleotide phosphate - reduced => L-Glutamate 1-semialdehyde + Nicotinamide adenine dinucleotide phosphate + tRNA (Glu)  (cytosol)
   Genes: CFSAN00328_RS27805
2. Glutamyl-tRNA synthetase (GLUTRS), EC 6.1.1.17
   ATP + L-glutamate + tRNA (Glu) => AMP + L-Glutamyl-tRNA(Glu) + Diphosphate  (cytosol)
   Genes: CFSAN00328_RS33710

Miscellaneous
1. Carboxylic Acid Dissociation (H2CO3D), EC 4.2.1.1
   Carbon dioxide + Water <=> proton + Bicarbonate  (cytosol)
   Genes: CFSAN00328_RS30820

Squalene and cholesterol synthesis
1. Isopentenyl-Diphosphate D-Isomerase (IPDDI), EC 5.3.3.2
   Isopentenyl diphosphate <=> Dimethylallyl diphosphate  (cytosol)
   Genes: CFSAN00328_RS28660

Aminophosphonate metabolism
1. phosphonoacetaldehyde hydrolase (PACTH), EC 3.11.1.1
   Water + Phosphonoacetaldehyde => Acetaldehyde + hydrogenphosphate  (cytosol)
   Genes: CFSAN00328_RS34930

Oxidative phosphorylation
1. Inorganic Diphosphatase (PPA), EC 3.6.1.1
   Water + Diphosphate => proton + 2 hydrogenphosphate  (cytosol)
   Genes: CFSAN00328_RS36890

Lipoate metabolism
1. RE1944 (RE1944C), EC 2.3.1.65
   ATP + Lipoate <=> lipoyl-AMP(1-) + Diphosphate  (cytosol)
   Genes: CFSAN00328_RS31790 or CFSAN00328_RS31785

Selenoamino acid metabolism
1. Selenophosphate Synthase (SELNPS), EC 2.7.9.3
   ATP + Water + Selenide => AMP + hydrogenphosphate + Selenophosphate  (cytosol)
   Genes: CFSAN00328_RS44330

Naphthalene degradation
1. Acetyl-CoA:acetoacetyl-CoA transferase, alpha subunit (EC 2.8.3.8) (SNCOAT), EC 2.8.3.-
   Naphthyl-2-methyl-succinic acid + Succinyl-CoA <=> Naphthyl-2-methyl-succinyl-CoA + Succinate  (cytosol)
   Genes: CFSAN00328_RS44620 and CFSAN00328_RS44620